Cardiolipin Biosynthesis CL(18:2(9Z,12Z)/20:4(5Z,8Z,11Z,14Z)/18:2(9Z,12Z)/14:0) (SMP0218193)

Organism: Homo sapiens
Category: Metabolite Pathway / Metabolic

Description:
Cardiolipin (CL) is an important component of the inner mitochondrial membrane where it constitutes about 20% of the total lipid composition. It is essential for the optimal function of numerous enzymes that are involved in mitochondrial energy metabolism (Wikipedia). Cardiolipin biosynthesis occurs mainly in the mitochondria, but there also exists an alternative synthesis route for CDP-diacylglycerol that takes place in the endoplasmic reticulum. This second route may supplement this pathway. All membrane-localized enzymes are coloured dark green in the image. First, dihydroxyacetone phosphate (or glycerone phosphate) from glycolysis is used by the cytosolic enzyme glycerol-3-phosphate dehydrogenase [NAD(+)] to synthesize sn-glycerol 3-phosphate. Second, the mitochondrial outer membrane enzyme glycerol-3-phosphate acyltransferase esterifies an acyl-group to the sn-1 position of sn-glycerol 3-phosphate to form 1-acyl-sn-glycerol 3-phosphate (lysophosphatidic acid or LPA). Third, the enzyme 1-acyl-sn-glycerol-3-phosphate acyltransferase converts LPA into phosphatidic acid (PA or 1,2-diacyl-sn-glycerol 3-phosphate) by esterifying an acyl-group to the sn-2 position of the glycerol backbone. PA is then transferred to the inner mitochondrial membrane to continue cardiolipin synthesis. Fourth, magnesium-dependent phosphatidate cytidylyltransferase catalyzes the conversion of PA into CDP-diacylglycerol. Fifth, CDP-diacylglycerol--glycerol-3-phosphate 3-phosphatidyltransferase synthesizes phosphatidylglycerophosphate (PGP). Sixth, phosphatidylglycerophosphatase and protein-tyrosine phosphatase dephosphorylates PGP to form phosphatidylglycerol (PG). Last, cardiolipin synthase catalyzes the synthesis of cardiolipin by transferring a phosphatidyl group from a second CDP-diacylglycerol to PG. It requires a divalent metal cation cofactor.

References:
PMID 16678169, PMID 21173190, PMID 22409430, PMID 16460752, PMID 24549054, PMID 7772607, PMID 14702039, PMID 17974005